Glycine, serine, alanine, and threonine metabolism in Bacillus cereus MSX A12
Subsystem of AGORA2 Bacillus cereus MSX A12, a genome-scale metabolic model of Bacillus cereus MSX A12, version 2.01. It holds 22 reactions and 40 genes.

1. aspartate kinase, irreversible
   L-aspartate + ATP → 4-Phospho-L-aspartate + ADP  (cytosol)
   Genes: 1053221.3.2478.peg or 1053221.3.532.peg

2. aspartate-semialdehyde dehydrogenase, EC 1.2.1.11
   L-Aspartate 4-semialdehyde + Nicotinamide adenine dinucleotide phosphate + hydrogenphosphate ⇌ 4-Phospho-L-aspartate + proton + Nicotinamide adenine dinucleotide phosphate - reduced  (cytosol)
   Genes: 1053221.3.1907_2.peg or 1053221.3.531_2.peg

3. choline dehydrogenase, EC 1.1.1.-, 1.1.1.1
   Choline + Nicotinamide adenine dinucleotide → betaine aldehyde + proton + Nicotinamide adenine dinucleotide - reduced  (cytosol)
   Genes: WP_000546064.1 or II7_RS19385 or WP_000645253.1 or WP_000437340.1 or WP_000644320.1 or II7_RS10175 or WP_001158497.1 or II7_RS08560 or II7_RS06060

4. L-Serine hydro-lyase (adding homocysteine)
   Hydrogen sulfide + L-serine → L-cysteine + Water  (cytosol)
   Genes: II7_RS19395

5. pro-D[c]:oxygen oxidoreductase (deaminating), EC 1.4.3.3
   O2 + D-proline → 1-pyrroline-2-carboxylate + Hydrogen peroxide + proton  (cytosol)
   Genes: II7_RS07730

6. Glycine Hydroxymethyltransferase, Reversible, EC 2.1.2.1
   L-serine + 5,6,7,8-Tetrahydrofolate ⇌ Glycine + Water + 5,10-Methylenetetrahydrofolate  (cytosol)
   Genes: 1053221.3.5174.peg

7. glycine-cleavage complex, EC 1.4.4.2
   Glycine + proton + Lipoylprotein → S-Aminomethyldihydrolipoylprotein + Carbon dioxide  (cytosol)
   Genes: II7_RS00175 or II7_RS00170

8. glycine cleavage complex, EC 2.1.2.10
   S-Aminomethyldihydrolipoylprotein + 5,6,7,8-Tetrahydrofolate → Dihydrolipolprotein + 5,10-Methylenetetrahydrofolate + Ammonium  (cytosol)
   Genes: (II7_RS28275 and II7_RS00165) or (WP_000088580.1 or II7_RS29275)

9. glycine-cleavage complex, EC 1.8.1.4
   Dihydrolipolprotein + Nicotinamide adenine dinucleotide → proton + Lipoylprotein + Nicotinamide adenine dinucleotide - reduced  (cytosol)
   Genes: (II7_RS28275 and unknown gene) or (II7_RS00170 and II7_RS28275 and II7_RS00175)

10. glycine C-acetyltransferase irreversible
   Acetyl-CoA + Glycine → L-2-amino-3-oxobutanoic acid + Coenzyme A  (cytosol)
   Genes: 1053221.3.3612_4.peg

11. glycerate dehydrogenase, EC 1.1.1.29
   proton + 3-hydroxypyruvate + Nicotinamide adenine dinucleotide - reduced ⇌ D-glycerate + Nicotinamide adenine dinucleotide  (cytosol)
   Genes: (II7_RS13965 or II7_RS25480) or (II7_RS25480 or II7_RS13965) or (II7_RS13965 or II7_RS25480)

12. Glycerate dehydrogenase (NADP), EC 1.1.1.79, 1.1.1.81
   proton + 3-hydroxypyruvate + Nicotinamide adenine dinucleotide phosphate - reduced ⇌ D-glycerate + Nicotinamide adenine dinucleotide phosphate  (cytosol)
   Genes: (II7_RS13965 or II7_RS25480) or (II7_RS13965 or II7_RS25480)

13. homoserine dehydrogenase (NADH), EC 1.1.1.3
   L-homoserine + Nicotinamide adenine dinucleotide ⇌ L-Aspartate 4-semialdehyde + proton + Nicotinamide adenine dinucleotide - reduced  (cytosol)
   Genes: 1053221.3.1773.peg or 1053221.3.2338.peg or 1053221.3.4579.peg

14. homoserine dehydrogenase (NADPH), EC 1.1.1.3
   L-homoserine + Nicotinamide adenine dinucleotide phosphate ⇌ L-Aspartate 4-semialdehyde + proton + Nicotinamide adenine dinucleotide phosphate - reduced  (cytosol)
   Genes: 1053221.3.1773.peg or 1053221.3.2338.peg or 1053221.3.4579.peg

15. homoserine kinase, EC 2.7.1.39
   ATP + L-homoserine → ADP + proton + O-phosphonato-L-homoserine(2-)  (cytosol)
   Genes: 1053221.3.2336_6.peg or 1053221.3.4115_6.peg

16. Threonine Synthase, EC 4.2.3.1
   Water + O-phosphonato-L-homoserine(2-) → hydrogenphosphate + L-threonine  (cytosol)
   Genes: 1053221.3.2337.peg

17. L-threonine dehydrogenase, EC 1.1.1.103
   Nicotinamide adenine dinucleotide + L-threonine → L-2-amino-3-oxobutanoic acid + proton + Nicotinamide adenine dinucleotide - reduced  (cytosol)
   Genes: 1053221.3.3611.peg

18. L-Threonine Deaminase, EC 4.3.1.19
   L-threonine → 2-Oxobutanoate + Ammonium  (cytosol)
   Genes: 1053221.3.1872_2.peg or 1053221.3.2440_3.peg

19. 3-Phospho-D-glycerateNAD+ 2-oxidoreductase, EC 1.1.1.95
   3-Phospho-D-glycerate + Nicotinamide adenine dinucleotide ⇌ 3-phosphonatooxypyruvate(3-) + proton + Nicotinamide adenine dinucleotide - reduced  (cytosol)
   Genes: 1053221.3.1073.peg

20. Phosphoserine Transaminase, EC 2.6.1.52
   3-phosphonatooxypyruvate(3-) + L-glutamate → 2-Oxoglutarate + O-Phospho-L-serine  (cytosol)
   Genes: 1053221.3.1072_2.peg

21. sarcosine oxidase, EC 1.5.3.1
   Water + O2 + Sarcosine → formaldehyde + Glycine + Hydrogen peroxide  (cytosol)
   Genes: unknown gene and (II7_RS07710 or II7_RS07715)

22. d_Serine deaminase, EC 4.3.1.18
   D-serine → Ammonium + Pyruvate  (cytosol)
   Genes: WP_000675897.1 or II7_RS12375

Genes: 1053221.3.1907_2.peg, 1053221.3.531_2.peg, 1053221.3.2478.peg, 1053221.3.532.peg, WP_000546064.1, II7_RS19385, WP_000645253.1, WP_000437340.1, WP_000644320.1, II7_RS10175, WP_001158497.1, II7_RS08560, II7_RS06060, II7_RS19395, II7_RS07730, II7_RS00175, II7_RS00170, II7_RS28275, II7_RS00165, WP_000088580.1, II7_RS29275, 1053221.3.5174.peg, 1053221.3.3612_4.peg, II7_RS13965, II7_RS25480, 1053221.3.1773.peg, 1053221.3.2338.peg, 1053221.3.4579.peg, 1053221.3.2336_6.peg, 1053221.3.4115_6.peg, 1053221.3.1073.peg, 1053221.3.1072_2.peg, II7_RS07710, II7_RS07715, WP_000675897.1, II7_RS12375, 1053221.3.3611.peg, 1053221.3.1872_2.peg, 1053221.3.2440_3.peg, 1053221.3.2337.peg